AGORA2 Clostridioides difficile CIP 107932: Vitamin B6 metabolism
Organism: Clostridioides difficile CIP 107932
8 reactions and 11 genes.

- H2O + O-Phospho-4-hydroxy-L-threonine => 4-Hydroxy-L-threonine + phosphate in the cytosol. 4-Hydroxy-L-threonine synthase (EC 4.2.3.1), encoded by EAA_RS0210605 or WP_009893456.1.
- 4-Hydroxy-L-threonine + H+ <=> 3-Aminopropane-1,2-diol + CO2 in the cytosol. 4-Hydroxy-L-threonine decarboxylase, encoded by WP_009893631.1.
- ATP + Pyridoxamine => ADP + H+ + Pyridoxamine 5-phosphate in the cytosol. Pyridoxamine Kinase (EC 2.7.1.35), encoded by EAA_RS0206485 or (EAA_RS0210610 or WP_009890249.1).
- H2O + O2 + Pyridoxamine 5-phosphate => Hydrogen peroxide + Ammonium + Pyridoxal 5-phosphate in the cytosol. Pyridoxamine 5-Phosphate Oxidase (EC 1.4.3.5), encoded by WP_032506501.1.
- H2O + O2 + Pyridoxal => 4-pyridoxate + Hydrogen peroxide in the cytosol. Pyridoxal Dehydrogenase (EC 1.2.3.8), encoded by WP_009890206.1 or WP_009890192.1 or WP_009893443.1.
- ATP + Pyridoxal => ADP + H+ + Pyridoxal 5-phosphate in the cytosol. Pyridoxal Kinase (EC 2.7.1.35), encoded by 499176.4.855_11.peg.
- ATP + Pyridoxine => ADP + H+ + Pyridoxine 5-phosphate in the cytosol. Pyridoxine Kinase (EC 2.7.1.35), encoded by EAA_RS0206485 or (WP_009890249.1 or EAA_RS0210610).
- NAD+ + Pyridoxine 5-phosphate => H+ + NADH + Pyridoxal 5-phosphate in the cytosol. pyridoxine 5-phosphate oxidase (anaerboic (EC 1.4.3.5), no gene assigned.

Genes: EAA_RS0210605, WP_009893456.1, WP_009893631.1, WP_032506501.1, EAA_RS0206485, EAA_RS0210610, WP_009890249.1, WP_009890206.1, WP_009890192.1, WP_009893443.1, 499176.4.855_11.peg